Glycerolipid metabolism in Clostridioides difficile R20291
Subsystem of Clostridium difficile R20291 (csbl/Jenior_CdifficileGENRE_2021), a genome-scale metabolic model of Clostridioides difficile R20291. It holds 4 reactions and 8 genes.
The model file names no subsystems; reactions are grouped by the subsystem or pathway that their identifiers have in BiGG, VMH, KEGG or MetaCyc, so a group may be only a fragment of its pathway.

- ATP + Glycerol -> ADP + H+ + Glycerol-3-phosphate in the cytosol. ATP:glycerol 3-phosphotransferase (EC 2.7.1.30), encoded by 645463.3.peg.1304 or 645463.3.peg.726.
- NAD + Glycerol <-> NADH + H+ + D-Glyceraldehyde in the cytosol. Glycerol:NAD+ oxidoreductase (EC 1.1.1.-, 1.1.1.1, 1.1.1.21), encoded by 645463.3.peg.2965 or 645463.3.peg.3007 or 645463.3.peg.3110 or 645463.3.peg.361.
- H2O + NAD + D-Glyceraldehyde -> NADH + 2 H+ + Glycerate in the cytosol. D-Glyceraldehyde:NAD+ oxidoreductase (EC 1.2.1.3), encoded by 645463.3.peg.2261.
- NAD + 1,3-Propanediol <-> NADH + H+ + 3-Hydroxypropanal in the cytosol. propane-1,3-diol:NAD+ 1-oxidoreductase (EC 1.1.1.202), encoded by 645463.3.peg.294 or 645463.3.peg.294.

Genes: 645463.3.peg.1304, 645463.3.peg.726, 645463.3.peg.2965, 645463.3.peg.3007, 645463.3.peg.3110, 645463.3.peg.361, 645463.3.peg.294, 645463.3.peg.2261